iJL432 (SophiaSantos/DesignOptimizationMicrobialCommunities): genome-scale metabolic model of an organism or community that the file does not name
File iJL432.xml in the GitHub repository SophiaSantos/DesignOptimizationMicrobialCommunities.

The model has 557 reactions, 474 metabolites and 0 genes. Metabolites by compartment: cytosol 417, external 57.
The model file names no subsystems; reactions are grouped by the subsystem or pathway that their identifiers have in BiGG, VMH, KEGG or MetaCyc, so a group may be only a fragment of its pathway.

Subsystems (reactions, genes):
- Reactions with no subsystem: 417, 0
- Transport: 71, 0
- Exchange and demand reactions: 58, 0
- Transport, extracellular: 11, 0

Biomass reaction BIOMASS: 0.0571815 UTP + 0.0098306 COA + 0.013026 dGTP + 40.1833 ATP + 0.013026 dCTP + 0.029068 dTTP + 0.054496 GTP + 0.0158574 THF + 0.0094848 NADP + 0.08 TEICH + 0.029068 dATP + 0.5284 PROTEIN + 0.1009 PEPTIDO + 0.010621 NAD + 0.073622 CTP + 0.0154622 FMN + 0.076 PLIPID + 0.0432 CARBO + 0.0089908 FAD => 0.338211 PPi + BIOMASS + 40.2163 Pi + 40.2163 ADP